BiGGr 562_10888, a genome-scale metabolic model of Escherichia coli (genome 562.10888): subsystems with one or two reactions
The model file names no subsystems; reactions are grouped by the subsystem or pathway that their identifiers have in BiGG, VMH, KEGG or MetaCyc, so a group may be only a fragment of its pathway.

Inorganic polyphosphates metabolism
1. inorganic diphosphatase
   water + diphosphate(3-) -> hydron + 2 hydrogenphosphate  (cytosol)
   Genes: OOACHKCM_02620 or OOACHKCM_02353 or OOACHKCM_04234

Vitamins & Cofactor Biosynthesis
1. malate dehydrogenase, EC 1.1.1.299, 1.1.1.37
   (S)-malate(2-) + NAD(1-) <-> hydron + NADH(2-) + oxaloacetate(2-)  (cytosol)
   Genes: OOACHKCM_03167

Nicotinate and nicotinamide metabolism
1. NAD diphosphatase, EC 3.6.1.22, 3.6.1.9
   water + NAD(1-) -> adenosine 5'-monophosphate(2-) + 2 hydron + NMN(-)  (cytosol)
   Genes: OOACHKCM_03994 or OOACHKCM_02265

Cell Wall/Membrane/Envelope Metabolism
1. UDP-N-acetylglucosamine 1-carboxyvinyltransferase
   phosphonatoenolpyruvate + UDP-N-acetyl-alpha-D-glucosamine(2-) -> hydrogenphosphate + UDP-N-acetyl-3-O-(1-carboxylatovinyl)-alpha-D-glucosamine(3-)  (cytosol)
   Genes: OOACHKCM_03125

Folate biosynthesis
1. 6-hydroxymethyl-dihydropterin pyrophosphokinase
   2-amino-6-(hydroxymethyl)-7,8-dihydropteridin-4-ol + ATP(4-) -> (2-amino-4-hydroxy-7,8-dihydropteridin-6-yl)methyl diphosphate(3-) + adenosine 5'-monophosphate(2-) + hydron  (cytosol)
   Genes: OOACHKCM_04558

Nucleotides and nucleic acids
1. uricase, EC 1.7.3.3
   2 water + dioxygen + 7H-purine-2,6,8-triol -> 1-(5-hydroxy-2-oxo-2,3-dihydroimidazol-4-yl)urea + carbon dioxide + hydrogen peroxide  (cytosol)

Carbohydrate Metabolism
1. Phosphofructokinase
   ATP(4-) + D-tagatopyranose 1-phosphate(2-) -> ADP(3-) + hydron + D-tagatofuranose 1,6-bisphosphate(4-)  (cytosol)
   Genes: OOACHKCM_03909

Pyrimidine metabolism
1. aspartate carbamoyltransferase, EC 2.1.3.2
   L-aspartate(1-) + carbamoyl phosphate(2-) -> N-carbamoyl-L-aspartate(2-) + hydron + hydrogenphosphate  (cytosol)
   Genes: (OOACHKCM_04251 and OOACHKCM_04252) or OOACHKCM_04252

Amino Acid Metabolism
1. threonine synthase
   water + O-phosphonato-L-homoserine(2-) -> hydrogenphosphate + L-threonine zwitterion  (cytosol)
   Genes: OOACHKCM_04422
2. histidinol-phosphatase
   water + L-histidinol phosphate(1-) -> L-histidinol(1+) + hydrogenphosphate  (cytosol)
   Genes: OOACHKCM_01919

Glycine, serine and threonine metabolism
1. betaine-aldehyde dehydrogenase, EC 1.2.1.8
   betaine aldehyde + water + NAD(1-) -> glycine betaine + 2 hydron + NADH(2-)  (cytosol)
   Genes: OOACHKCM_00139

Alternate Carbon and Nitrogen source, Amines and Polyamines Metabolism
1. betaine-aldehyde dehydrogenase, EC 1.2.1.8
   betaine aldehyde + water + NADP(3-) -> glycine betaine + 2 hydron + NADPH(4-)  (cytosol)
   Genes: OOACHKCM_00139

Galactose metabolism
1. a-galactosidase (melibiose), EC 3.2.1.20, 3.2.1.22
   water + melibiose -> alpha-D-galactose + D-glucopyranose  (cytosol)
   Genes: OOACHKCM_04125

Amino acids and related molecules
1. phosphoribosyl-AMP cyclohydrolase, EC 3.5.4.19
   water + 1-(5-phosphonato-beta-D-ribosyl)-5'-AMP(4-) -> 1-(5-phospho-beta-D-ribosyl)-5-[(5-phospho-beta-D-ribosylamino)methylideneamino]imidazole-4-carboxamide(4-)  (cytosol)
   Genes: OOACHKCM_01923

ROS Detoxification
1. catalase, EC 1.11.1.21, 1.11.1.6
   2 hydrogen peroxide -> 2 water + dioxygen  (cytosol)
   Genes: OOACHKCM_01585 or OOACHKCM_03939

Other Amino Acid Metabolism
1. choline dehydrogenase, EC 1.1.1, 1.1.1.1
   choline + NAD(1-) -> betaine aldehyde + hydron + NADH(2-)  (cytosol)
   Genes: OOACHKCM_00138

Carbohydrates and related molecules
1. gluconokinase, EC 2.7.1.12
   ATP(4-) + D-gluconate -> 6-phosphonatooxy-D-gluconate + ADP(3-) + hydron  (cytosol)
   Genes: OOACHKCM_03352 or OOACHKCM_04273
2. tartronate semialdehyde reductase, EC 1.1.1, 1.1.1.60
   2-hydroxy-3-oxopropanoate + hydron + NADH(2-) <-> D-glycerate + NAD(1-)  (cytosol)
   Genes: OOACHKCM_00328 or OOACHKCM_03059

Alternate Carbon
1. Trans-aconitate methyltransferase, EC 2.1.1.144
   trans-aconitate(3-) + (S)-S-adenosyl-L-methionine -> (2E)-3-(methoxycarbonyl)pent-2-enedioate(2-) + S-adenosyl-L-homocysteine zwitterion  (cytosol)
   Genes: OOACHKCM_01349
2. aconitate isomerase (spontaneous), EC 5.3.3.7
   trans-aconitate(3-) <-> cis-aconitate(3-)  (cytosol)
   Genes: none (spontaneous)

Biomass and maintenance functions
1. ATP maintenance requirement, EC 3.6.1.15, 3.6.1.3, 3.6.1.5
   ATP(4-) + water -> ADP(3-) + hydron + hydrogenphosphate  (cytosol)

Benzoate degradation
1. 3-oxoadipyl-CoA thiolase, EC 2.3.1.16, 2.3.1.174
   coenzyme A(4-) + 3-oxoadipyl-CoA(5-) -> acetyl-CoA(4-) + succinyl-CoA(5-)  (cytosol)
   Genes: OOACHKCM_01235

Glutathione metabolism
1. glutathione peridoxase, EC 1.11.1.9
   2 glutathionate(1-) + hydrogen peroxide -> glutathione disulfide(2-) + 2 water  (cytosol)
   Genes: OOACHKCM_01562

Vitamin B6 metabolism
1. Pyridoxine:NADP+4-oxidoreductase, EC 1.1.1.65
   NADP(3-) + pyridoxine -> hydron + NADPH(4-) + pyridoxal  (cytosol)
   Genes: OOACHKCM_01239